Pyrimidine metabolism in Bacillus pumilus (strain SAFR-032)
Subsystem of Path2Models BMID000000140645, a genome-scale metabolic model of Bacillus pumilus (strain SAFR-032). It holds 73 reactions and 82 genes.
The model assigns no subsystems; reactions are grouped by the KEGG pathway of their KEGG reaction, so a group may be only a fragment of its pathway. Arrows are two-way because the pipeline did not curate directions.

- UDP + ADP <-> ATP + UMP(2-) in the intracellular. ATP:UMP phosphotransferase (EC 2.7.4.14, 2.7.4.22, 2.7.4.25, 2.7.4.4), encoded by pyrH or cmk or MetaCyc_GH6N_1605_MONOMER or MetaCyc_GH6N_2079_MONOMER. KEGG R00158.
- uracil + 5-phosphoribosyl diphosphate <-> diphosphate(3-) + UMP(2-) in the intracellular. UMP:diphosphate phospho-alpha-D-ribosyltransferase (EC 2.4.2.9), encoded by pyrR or upp or MetaCyc_GH6N_1501_MONOMER or MetaCyc_GH6N_3416_MONOMER. KEGG R00966.
- orotate + 5-phosphoribosyl diphosphate <-> diphosphate(3-) + orotidine 5'-phosphate(3-) in the intracellular. Orotidine-5'-phosphate:diphosphate phospho-alpha-D-ribosyl-transferase (EC 2.4.2.10), encoded by pyrE or MetaCyc_GH6N_1510_MONOMER. KEGG R01870.
- H(+) + orotidine 5'-phosphate(3-) <-> CO(2) + UMP(2-) in the intracellular. orotidine-5'-phosphate carboxy-lyase (UMP-forming) (EC 4.1.1.23), encoded by pyrF or MetaCyc_GH6N_1509_MONOMER. KEGG R00965.
- H(+) + ADP + UMP(2-) <-> uridine + ATP in the intracellular. ATP:uridine 5'-phosphotransferase (EC 2.7.1.48), encoded by udk or MetaCyc_GH6N_2426_MONOMER. KEGG R00964.
- 2 H(+) + UDP + UMP(2-) <-> UTP (3-) + uridine in the intracellular. UTP:uridine 5'-phosphotransferase (EC 2.7.1.48), encoded by udk. KEGG R00967.
- H(+) + uridine + GTP <-> H(+) + GDP(2-) + UMP(2-) in the intracellular. GTP:uridine 5'-phosphotransferase (EC 2.7.1.48), encoded by udk or MetaCyc_GH6N_2426_MONOMER. KEGG R00968.
- H(+) + cytidine + GTP <-> H(+) + GDP(2-) + CMP in the intracellular. GTP:cytidine 5'-phosphotransferase (EC 2.7.1.-, 2.7.1.48), encoded by udk. KEGG R00517.
- 2 H(+) + UMP(2-) + IDP <-> uridine + ITP(3-) in the intracellular. ITP:uridine 5'-phosphotransferase (EC 2.7.1.48), encoded by udk. KEGG R00970.
- 2 H(+) + CMP + IDP <-> cytidine + ITP(3-) in the intracellular. ITP:cytidine 5'-phosphotransferase (EC 2.7.1.48), encoded by udk. KEGG R00962.
- H(+) + CMP + ADP <-> ATP + cytidine in the intracellular. ATP:cytidine 5'-phosphotransferase (EC 2.7.1.-, 2.7.1.48, 2.7.1.76), encoded by udk. KEGG R00513.
- 2 H(+) + UDP + CMP <-> UTP (3-) + cytidine in the intracellular. UTP:cytidine 5'-phosphotransferase (EC 2.7.1.48), encoded by udk. KEGG R00516.
- H(+) + CMP + dADP <-> dATP + cytidine in the intracellular. dATP:cytidine 5'-phosphotransferase (EC 2.7.1.48), encoded by udk. KEGG R01548.
- 2 H(+) + CMP + dGDP <-> cytidine + dGTP(3-) in the intracellular. dGTP:cytidine 5'-phosphotransferase (EC 2.7.1.48), encoded by udk. KEGG R02091.
- 2 H(+) + dTDP + CMP <-> cytidine + dTTP(3-) in the intracellular. dTTP:cytidine 5'-phosphotransferase (EC 2.7.1.48), encoded by udk. KEGG R02096.
- 2 H(+) + CMP + dCDP <-> cytidine + dCTP(3-) in the intracellular. dCTP:cytidine 5'-phosphotransferase (EC 2.7.1.48), encoded by udk. KEGG R02371.
- 2 H(+) + CMP + dUDP <-> cytidine + dUTP(3-) in the intracellular. dUTP:cytidine 5'-phosphotransferase (EC 2.7.1.48), encoded by udk. KEGG R02372.
- H(+) + H2O + cytidine <-> NH4(+) + uridine in the intracellular. Cytidine aminohydrolase (EC 3.5.4.5), encoded by BPUM_RS08735 or BPUM_RS11310 or MetaCyc_GH6N_2321_MONOMER. KEGG R01878.
- 2 H(+) + CTP(3-) + ADP + phosphate <-> UTP (3-) + NH4(+) + ATP in the intracellular. UTP:ammonia ligase (ADP-forming) (EC 6.3.4.2), encoded by pyrG. KEGG R00571.
- H(+) + H2O + dCMP(2-) <-> NH4(+) + dUMP in the intracellular. dCMP aminohydrolase (EC 3.5.4.12, 3.5.4.14), encoded by BPUM_RS11455 or MetaCyc_GH6N_2350_MONOMER. KEGG R01663.
- dUDP + ADP <-> dUMP + ATP in the intracellular. ATP:dUMP phosphotransferase (EC 2.7.4.14, 2.7.4.22, 2.7.4.25, 2.7.4.4, 2.7.4.9, 2.7.4.-), encoded by tmk. KEGG R02098.
- H(+) + dUMP + ADP <-> ATP + 2'-deoxyuridine in the intracellular. ATP:deoxyuridine 5'-phosphotransferase (EC 2.7.1.21, 2.7.1.76), encoded by BPUM_RS16620 or MetaCyc_GH6N_3431_MONOMER. KEGG R02099.
- H(+) + H2O + 2'-deoxycytidine <-> NH4(+) + 2'-deoxyuridine in the intracellular. Deoxycytidine aminohydrolase (EC 3.5.4.14, 3.5.4.5), encoded by BPUM_RS08735 or BPUM_RS11310. KEGG R02485.
- 2'-deoxyuridine + phosphate <-> uracil + 2-deoxy-alpha-D-ribose 1-phosphate(2-) in the intracellular. deoxyuridine:orthophosphate 2-deoxy-D-ribosyltransferase (EC 2.4.2.1, 2.4.2.2, 2.4.2.23, 2.4.2.4), encoded by deoD or BPUM_RS10420 or MetaCyc_GH6N_3666_MONOMER. KEGG R02484.
- thymidine + phosphate <-> thymine + 2-deoxy-alpha-D-ribose 1-phosphate(2-) in the intracellular. thymidine:phosphate deoxy-alpha-D-ribosyltransferase (EC 2.4.2.2, 2.4.2.4), encoded by MetaCyc_GH6N_3666_MONOMER. KEGG R01570.
- H(+) + H2O + cytosine <-> NH4(+) + uracil in the intracellular. Cytosine aminohydrolase (EC 3.5.4.1), no gene assigned. KEGG R00974.
- H(+) + H2O + dCTP(3-) <-> NH4(+) + dUTP(3-) in the intracellular. dCTP aminohydrolase (EC 3.5.4.13, 3.5.4.14), no gene assigned. KEGG R02325.
- 2 H(+) + dUDP + UMP(2-) <-> uridine + dUTP(3-) in the intracellular. dUTP:uridine 5'-phosphotransferase (EC 2.7.1.48), encoded by udk. KEGG R02332.
- H(+) + ATP + dUDP <-> dUTP(3-) + ADP in the intracellular. ATP:dUDP phosphotransferase (EC 2.7.4.6), encoded by ndk or MetaCyc_GH6N_2061_MONOMER. KEGG R02331.
- H2O + dUTP(3-) <-> H(+) + diphosphate(3-) + dUMP in the intracellular. dUTP nucleotidohydrolase (EC 3.6.1.19, 3.6.1.23), encoded by BPUM_RS12395. KEGG R02100.
- (6R)-5,10-methylenetetrahydrofolate + dUMP <-> dTMP + dihydrofolate(2-) in the intracellular. 5,10-Methylenetetrahydrofolate:dUMP C-methyltransferase (EC 2.1.1.45), encoded by BPUM_RS09620 or MetaCyc_GH6N_1972_MONOMER. KEGG R02101.
- dTDP + ADP <-> dTMP + ATP in the intracellular. ATP:dTMP phosphotransferase (EC 2.7.4.12, 2.7.4.9), encoded by tmk or MetaCyc_GH6N_15_MONOMER. KEGG R02094.
- H(+) + dTMP + ADP <-> ATP + thymidine in the intracellular. ATP:thymidine 5'-phosphotransferase (EC 2.7.1.21), encoded by BPUM_RS16620 or MetaCyc_GH6N_3431_MONOMER. KEGG R01567.
- diphosphate(3-) + A 3'-phosphopolynucleotide <-> UTP (3-) + A 3'-phosphopolynucleotide in the intracellular. UTP:RNA uridylyltransferase (EC 2.7.7.48, 2.7.7.52, 2.7.7.6), encoded by rpoB or rpoC or BPUM_RS00815 or rpoZ or rpoE. KEGG R00443.
- UDP + A 3'-phosphopolynucleotide <-> A 3'-phosphopolynucleotide + phosphate in the intracellular. polyribonucleotide:phosphate uridylyltransferase (EC 2.7.7.8), encoded by pnp. KEGG R00438.
- A 3'-phosphopolynucleotide + CTP(3-) <-> diphosphate(3-) + A 3'-phosphopolynucleotide in the intracellular. CTP:RNA cytidylyltransferase (DNA-directed) (EC 2.7.7.48, 2.7.7.6), encoded by rpoB or rpoC or BPUM_RS00815 or rpoZ or rpoE. KEGG R00442.
- CDP + A 3'-phosphopolynucleotide <-> A 3'-phosphopolynucleotide + phosphate in the intracellular. polyribonucleotide:phosphate cytidylyltransferase (EC 2.7.7.8), encoded by pnp. KEGG R00440.
- diphosphate(3-) + DNA <-> dCTP(3-) + DNA in the intracellular. Deoxycytidine triphosphate:DNA deoxynucleotidyltransferase (DNA-directed) (EC 2.7.7.7), encoded by dnaN or holB or dnaX or BPUM_RS07850 or holA or polA or dnaE. KEGG R00377.
- 2 H(+) + dCDP + UMP(2-) <-> uridine + dCTP(3-) in the intracellular. dCTP:uridine 5'-phosphotransferase (EC 2.7.1.48), encoded by udk. KEGG R02327.
- H(+) + ATP + dCDP <-> dCTP(3-) + ADP in the intracellular. ATP:dCDP phosphotransferase (EC 2.7.4.6), encoded by ndk or MetaCyc_GH6N_2061_MONOMER. KEGG R02326.
- H(+) + dADP + UMP(2-) <-> dATP + uridine in the intracellular. dATP:uridine 5'-phosphotransferase (EC 2.7.1.48), encoded by udk. KEGG R01549.
- 2 H(+) + dGDP + UMP(2-) <-> uridine + dGTP(3-) in the intracellular. dGTP:uridine 5'-phosphotransferase (EC 2.7.1.48), encoded by udk. KEGG R01880.
- 2 H(+) + dTDP + UMP(2-) <-> uridine + dTTP(3-) in the intracellular. dTTP:uridine 5'-phosphotransferase (EC 2.7.1.48), encoded by udk. KEGG R02097.
- diphosphate(3-) + DNA <-> dTTP(3-) + DNA in the intracellular. deoxythymidine triphosphate:DNA deoxynucleotidyltransferase (DNA-directed) (EC 2.7.7.7), encoded by dnaN or holB or dnaX or BPUM_RS07850 or holA or polA or dnaE. KEGG R00378.
- H(+) + dTDP + ATP <-> dTTP(3-) + ADP in the intracellular. ATP:dTDP phosphotransferase (EC 2.7.4.6), encoded by ndk or MetaCyc_GH6N_2061_MONOMER. KEGG R02093.
- uridine + phosphate <-> uracil + alpha-D-ribose 1-phosphate(2-) in the intracellular. Uridine:phosphate alpha-D-ribosyltransferase (EC 2.4.2.2, 2.4.2.3), encoded by MetaCyc_GH6N_3666_MONOMER. KEGG R01876.
- cytidine + phosphate <-> alpha-D-ribose 1-phosphate(2-) + cytosine in the intracellular. Cytidine:orthophosphate alpha-D-ribosyltransferase (EC 2.4.2.2), encoded by BPUM_RS17750. KEGG R02296.
- H2O + cytidine <-> beta-D-ribose + cytosine in the intracellular. Cytidine ribohydrolase (EC 3.2.2.1, 3.2.2.3, 3.2.2.8), encoded by BPUM_RS17750. KEGG R02137.
- H2O + pseudouridine 5'-phosphate(2-) <-> uracil + D-ribose 5-phosphate in the intracellular. uracil hydro-lyase (adding D-ribose 5-phosphate;pseudouridine-5'-phosphate-forming) (EC 3.2.-.-, 4.2.1.70), encoded by MetaCyc_GH6N_927_MONOMER or MetaCyc_GH6N_1145_MONOMER or MetaCyc_GH6N_1500_MONOMER or MetaCyc_GH6N_2106_MONOMER or MetaCyc_GH6N_2706_MONOMER. KEGG R01055.
- H(+) + diphosphate(3-) + UMP(2-) <-> UTP (3-) + H2O in the intracellular. Uridine triphosphate pyrophosphohydrolase (EC 3.1.3.31, 3.1.4.1, 3.6.1.19, 3.6.1.23, 3.6.1.8, 3.6.1.9), encoded by BPUM_RS12395. KEGG R00662.
- H(+) + UDP + ATP <-> UTP (3-) + ADP in the intracellular. ATP:UDP phosphotransferase (EC 2.7.4.6), encoded by ndk. KEGG R00156.
- 2 H(+) + CTP(3-) + ADP + L-glutamate + phosphate <-> UTP (3-) + H2O + ATP + L-glutamine zwitterion in the intracellular. UTP:L-glutamine amido-ligase (ADP-forming) (EC 6.3.4.2), encoded by pyrG or MetaCyc_GH6N_3442_MONOMER. KEGG R00573.
- H2O + 2 ATP + L-glutamine zwitterion + bicarbonate <-> 2 H(+) + carbamoyl phosphate(2-) + 2 ADP + L-glutamate + phosphate in the intracellular. hydrogen-carbonate:L-glutamine amido-ligase (ADP-forming, carbamate-phosphorylating) (EC 6.3.5.5), encoded by BPUM_RS05385 or BPUM_RS05390 or BPUM_RS07315 or carB or MetaCyc_GH6N_1100_MONOMER or MetaCyc_GH6N_1101_MONOMER or MetaCyc_GH6N_1505_MONOMER or MetaCyc_GH6N_1506_MONOMER. KEGG R00575.
- H(+) + N-carbamoyl-L-aspartate(2-) + phosphate <-> carbamoyl phosphate(2-) + L-aspartate(1-) in the intracellular. carbamoyl-phosphate:L-aspartate carbamoyltransferase (EC 2.1.3.2), encoded by BPUM_RS07305 or MetaCyc_GH6N_1503_MONOMER. KEGG R01397.
- H(+) + H(+) + UDP + phosphate <-> UTP (3-) + H2O in the intracellular. UTP phosphohydrolase (EC 3.1.3.31, 3.1.3.8, 3.6.1.15, 3.6.1.28, 3.6.1.3, 3.6.1.39, 3.6.1.5, 3.6.1.6, 3.6.1.9, 3.6.3.44, 3.6.4.1, 3.6.4.12, 3.6.4.13, 3.6.4.2, 3.6.4.8, 3.6.4.9), encoded by MetaCyc_GH6N_2548_MONOMER. KEGG R00159.
- UDP + H2O <-> H(+) + UMP(2-) + phosphate in the intracellular. UDP phosphohydrolase (EC 3.1.3.31, 3.6.1.15, 3.6.1.22, 3.6.1.42, 3.6.1.5, 3.6.1.6, 3.6.1.9, 3.6.4.9), no gene assigned. KEGG R00155.
- orotate + succinate(2-) <-> (S)-dihydroorotate + fumarate(2-) in the intracellular. (S)-dihydroorotate:fumarate oxidoreductase (EC 1.3.98.1), encoded by BPUM_RS07330 or MetaCyc_GH6N_1507_MONOMER or MetaCyc_GH6N_1508_MONOMER. KEGG R01867.
- H2O + (S)-dihydroorotate <-> H(+) + N-carbamoyl-L-aspartate(2-) in the intracellular. (S)-dihydroorotate amidohydrolase (EC 3.5.2.3), encoded by BPUM_RS07310 or MetaCyc_GH6N_1504_MONOMER. KEGG R01993.
- orotate + a quinol <-> a quinone + (S)-dihydroorotate in the intracellular. (S)-dihydroorotate:quinone oxidoreductase (EC 1.3.5.2), encoded by BPUM_RS07330. KEGG R01868.
- H(+) + NADH(2-) + orotate <-> (S)-dihydroorotate + NAD(+) in the intracellular. (S)-dihydroorotate:NAD+ oxidoreductase (EC 1.3.1.14, 1.3.3.2, 1.3.99.11), encoded by BPUM_RS07330. KEGG R01869.
- H2O + 2',3'-cyclic UMP <-> H(+) + 3'-UMP in the intracellular. 2',3'-Cyclic UMP 3'-nucleotidohydrolase (EC 3.1.4.16), encoded by BPUM_RS03770. KEGG R03538.
- H2O + 2',3'-cyclic CMP <-> H(+) + 3'-CMP in the intracellular. 2',3'-Cyclic CMP 3'-nucleotidohydrolase (EC 3.1.4.16), encoded by BPUM_RS03770. KEGG R03929.
- H(+) + pseudouridine 5'-phosphate(2-) + ADP <-> ATP + pseudouridine in the intracellular. ATP:pseudouridine 5'-phosphotransferase (EC 2.7.1.83), no gene assigned. KEGG R03315.
- thioredoxin + UDP <-> thioredoxin disulfide + H2O + dUDP in the intracellular. 2'-Deoxyuridine 5'-diphosphate:oxidized-thioredoxin 2'-oxidoreductase (EC 1.17.4.1), encoded by nrdE or nrdF or MetaCyc_GH6N_1684_MONOMER or MetaCyc_GH6N_1685_MONOMER. KEGG R02018.
- H(+) + thioredoxin disulfide + NADPH <-> thioredoxin + NADP(+) in the intracellular. NADPH:oxidized-thioredoxin oxidoreductase (EC 1.6.4.5, 1.8.1.9), encoded by BPUM_RS03985 or BPUM_RS10170 or yumC or trxB or MetaCyc_GH6N_2085_MONOMER or MetaCyc_GH6N_702_MONOMER or MetaCyc_GH6N_813_MONOMER or MetaCyc_GH6N_3199_MONOMER. KEGG R02016.
- thioredoxin + CDP <-> thioredoxin disulfide + H2O + dCDP in the intracellular. 2'-Deoxycytidine diphosphate:oxidized-thioredoxin 2'-oxidoreductase (EC 1.17.4.1), encoded by nrdE or nrdF. KEGG R02024.
- dCDP + ADP <-> dCMP(2-) + ATP in the intracellular. ATP:dCMP phosphotransferase (EC 2.7.4.14, 2.7.4.25, 2.7.4.-), encoded by cmk or MetaCyc_GH6N_2079_MONOMER. KEGG R01665.
- H(+) + dCMP(2-) + ADP <-> ATP + 2'-deoxycytidine in the intracellular. ATP:deoxycitidine 5'-phosphotransferase (EC 2.7.1.145, 2.7.1.21, 2.7.1.74, 2.7.1.76), encoded by BPUM_RS00110. KEGG R01666.
- H2O + dCDP <-> H(+) + dCMP(2-) + phosphate in the intracellular. dCDP nucleotidohydrolase (EC 3.6.1.12, 3.6.1.15, 3.6.1.19, 3.6.1.6, 3.6.1.9), encoded by cmk. KEGG R01667.
- H(+) + CDP + ATP <-> CTP(3-) + ADP in the intracellular. ATP:CDP phosphotransferase (EC 2.7.4.3, 2.7.4.6), encoded by ndk or MetaCyc_GH6N_2061_MONOMER. KEGG R00570.
- H2O + CTP(3-) <-> H(+) + CDP + phosphate in the intracellular. CTP phosphohydrolase (EC 3.1.3.2, 3.1.3.8, 3.1.4.16, 3.1.4.37, 3.6.1.15, 3.6.1.28, 3.6.1.3, 3.6.1.5, 3.6.1.6, 3.6.1.9, 3.6.3.44, 3.6.4.1, 3.6.4.12, 3.6.4.13, 3.6.4.2, 3.6.4.8, 3.6.4.9), no gene assigned. KEGG R00569.
- CDP + ADP <-> ATP + CMP in the intracellular. ATP:CMP phosphotransferase (EC 2.7.4.14, 2.7.4.25, 2.7.4.3), encoded by cmk or MetaCyc_GH6N_2079_MONOMER. KEGG R00512.
- H2O + CDP <-> H(+) + CMP + phosphate in the intracellular. CDP phosphohydrolase (EC 3.1.3.2, 3.1.3.31, 3.1.4.16, 3.1.4.37, 3.6.1.15, 3.6.1.5, 3.6.1.6, 3.6.1.9, 3.6.4.9), no gene assigned. KEGG R00514.